One subsystem of P. pastoris model iMT1026 v3 (edkerk/pcSecYeastSpecies), a genome-scale metabolic model of Komagataella phaffii GS115: 31 reactions and 15 genes.

reaction | equation | compartment | EC | gene rule | PMID
Isopentenyl diphosphate transport, mitochondrial | Isopentenyl diphosphate [cytoplasm] <=> Isopentenyl diphosphate [mitochondrion] | several | - | - | -
Phenylacetaldehyde transport (mitochondrial) | Phenylacetaldehyde [cytoplasm] <=> Phenylacetaldehyde [mitochondrion] | several | - | - | -
all-trans-Pentaprenyl diphosphate transport, mitochondrial | All trans Pentaprenyl diphosphate [cytoplasm] <=> All trans Pentaprenyl diphosphate [mitochondrion] | several | - | - | -
Glutamate transport (uniporter), mitochondrial | L-Glutamate [cytoplasm] => L-Glutamate [mitochondrion] | several | - | PAS_chr3_0434 | -
Thiamine diphosphate transport, mitochondria | Thiamine diphosphate [cytoplasm] => Thiamine diphosphate [mitochondrion] | several | - | PAS_chr3_0756 | -
bicarbonate nuclear transport via diffusion | Bicarbonate [cytoplasm] <=> Bicarbonate [nucleus] | several | - | - | -
L-threonine mitochondrial permease | L-Threonine [cytoplasm] => L-Threonine [mitochondrion] | several | - | PAS_chr3_0434 | -
Mitochondrial membrane transporter | 2-(alpha-Hydroxyethyl)thiamine diphosphate [cytoplasm] <=> 2-(alpha-Hydroxyethyl)thiamine diphosphate [mitochondrion] | several | - | PAS_chr3_0756 | -
(S)-Methylmalonate semialdehyde transport to the mitochondria | (S)-Methylmalonate semialdehyde [cytoplasm] <=> (S)-Methylmalonate semialdehyde [mitochondrion] | several | - | - | -
Acetyl-CoA mitochondrial permease | Acetyl-CoA [mitochondrion] => Acetyl-CoA [cytoplasm] | several | - | - | - Closed in the default model.
2-acetolactate mitochondrial permease | (S)-2-Acetolactate [mitochondrion] <=> (S)-2-Acetolactate [cytoplasm] | several | - | - | -
5'-nucleotidase (dUMP) | H2O + dUMP => Phosphate + Deoxyuridine | cytoplasm | 3.1.3.5 | - | -
Biomass composition (g/g) | 71.98 H2O + 71.98 ATP + 0.062 Lipids + 0.37 Protein + 0.369 Carbohydrates + 0.066 RNA + 0.0013 DNA + Cofactors and small molecules => 71.98 H+ + 71.98 Phosphate + 71.98 ADP + Biomass | cytoplasm | - | - | - Closed in the default model.
all-trans-Hexaprenyl diphosphate Mitochondrial permease | all-trans-Hexaprenyl diphosphate [cytoplasm] <=> all-trans-Hexaprenyl diphosphate [mitochondrion] | several | - | - | -
Hydroxybenzoate octaprenyltransferase, mitochondrial | 4-Hydroxybenzoate + all-trans-Hexaprenyl diphosphate => Diphosphate + 3-Hexaprenyl-4-hydroxybenzoate | mitochondrion | 2.5.1.- | PAS_chr3_0291 | -
3-Hexaprenyl-4,5-dihydroxybenzoate hydroxylase, mitochondrial | 0.5 Oxygen + 3-Hexaprenyl-4-hydroxybenzoate => 3-Hexaprenyl-4,5-dihydroxybenzoate | mitochondrion | - | PAS_chr2-2_0303 | -
C-22 sterol desaturase (NADP) | H+ + Oxygen + NADPH + ergosta-5,7,24(28)-trienol => 2 H2O + NADP + Ergosta-5,7,22,24,(28)-tetraen-3beta-ol | cytoplasm | 1.14.14.- | PAS_chr4_0806 or PAS_chr3_0507 | -
glycerol-3-phosphate dehydrogenase (NAD), mitochondrial | H+ + NADH + Dihydroxyacetone phosphate => NAD+ + Glycerol 3-phosphate | mitochondrion | 1.1.1.8 | PAS_chr2-2_0111 | -
glycerol-3-phosphate shuttle | Glycerol 3-phosphate [cytoplasm] <=> Glycerol 3-phosphate [mitochondrion] | several | - | - | -
transaldolase | Glyceraldehyde 3-phosphate + Sedoheptulose 7-phosphate <=> D-Fructose 6-phosphate + D-Erythrose 4-phosphate | cytoplasm | 2.2.1.2 | PAS_chr2-2_0337 or PAS_chr2-2_0338 | -
3-Hexaprenyl-4-hydroxy-5-methoxybenzoate decarboxylase, mitochondrial | 3-Hexaprenyl-4-hydroxy-5-methoxybenzoate => CO2 + 2-Hexaprenyl-6-methoxyphenol | mitochondrion | 4.1.1 | - | -
poylamine oxidase | H2O + Oxygen + Spermine => H2O2 + 3-Aminopropanal + Spermidine | cytoplasm | 1.5.3.16 | PAS_chr3_0922 | -
acetate transporter | Acetate [extracellular] <=> Acetate [cytoplasm] | several | - | PAS_chr1-1_0418 | -
Pyruvate exchange, diffusion | Pyruvate [cytoplasm] => Pyruvate [extracellular] | several | - | PAS_chr3_0440 | -
Aspartate-glutamate transporter | L-Glutamate [cytoplasm] + L-Aspartate [mitochondrion] => L-Glutamate [mitochondrion] + L-Aspartate [cytoplasm] | several | - | PAS_chr3_0434 or PAS_chr4_0592 | -
GTP/GDP translocase, mitochondrial (electroneutral) | H+ [cytoplasm] + GTP [cytoplasm] + GDP [mitochondrion] => H+ [mitochondrion] + GDP [cytoplasm] + GTP [mitochondrion] | several | - | PAS_chr3_0255 | -
2obut transporter (mitochondrial) | 2-Oxobutanoate [cytoplasm] <=> 2-Oxobutanoate [mitochondrion] | several | - | - | -
Alanine transport from mitochondia to cytoplasm | L-Alanine [mitochondrion] => L-Alanine [cytoplasm] | several | - | PAS_chr3_0434 | -
2-phenylethanol reversible transport, mitochondrial | 2-Phenylethanol [mitochondrion] <=> 2-Phenylethanol [cytoplasm] | several | - | - | -
phosphatidylserine mitochondrial  transport, yeast-specific | phosphatidylserine, yeast-specific [cytoplasm] <=> phosphatidylserine, yeast-specific [mitochondrion] | several | - | - | -
CoA transporter (mitochondrial), irreversible | CoA [cytoplasm] => CoA [mitochondrion] | several | - | PAS_chr1-3_0250 | -

Genes: PAS_chr3_0434, PAS_chr3_0756, PAS_chr4_0806, PAS_chr3_0507, PAS_chr2-2_0111, PAS_chr2-2_0337, PAS_chr2-2_0338, PAS_chr3_0291, PAS_chr2-2_0303, PAS_chr3_0922, PAS_chr1-1_0418, PAS_chr3_0440, PAS_chr4_0592, PAS_chr3_0255, PAS_chr1-3_0250

Subsystem: Transport, Vacuolar